bin2.mdl (vicru93/Community-scale-metabolic-modelling-in-AD): Valine, leucine and isoleucine biosynthesis
Organism: an organism or community that the file does not name
16 reactions and 22 genes.
The model file names no subsystems; reactions are grouped by the subsystem or pathway that their identifiers have in BiGG, VMH, KEGG or MetaCyc, so a group may be only a fragment of its pathway.

reaction | equation | compartment | EC | gene rule | PMID
rxn03435_c0: (R)-2,3-Dihydroxy-3-methylpentanoate:NADP+ oxidoreductase (isomerizing) | NADP + 2,3-Dihydroxy-3-methylvalerate <-> NADPH + H+ + (R)-3-Hydroxy-3-methyl-2-oxopentanoate | cytosol | 1.1.1.86 | bin2_SPAdes_re-assembly_contigs.fa_assembly.RAST.CDS.1649 and bin2_SPAdes_re-assembly_contigs.fa_assembly.RAST.CDS.1649_mRNA | -
rxn03436_c0: (S)-2-Aceto-2-hydroxybutanoate:NADP+ oxidoreductase (isomerizing) | 2-Aceto-2-hydroxybutanoate <-> (R)-3-Hydroxy-3-methyl-2-oxopentanoate | cytosol | 5.4.99.3, 1.1.1.86 | bin2_SPAdes_re-assembly_contigs.fa_assembly.RAST.CDS.1649 and bin2_SPAdes_re-assembly_contigs.fa_assembly.RAST.CDS.1649_mRNA | -
rxn00904_c0: L-Valine:pyruvate aminotransferase | Pyruvate + L-Valine <-> L-Alanine + 3-Methyl-2-oxobutanoate | cytosol | 2.6.1.66 | bin2_SPAdes_re-assembly_contigs.fa_assembly.RAST.CDS.3195_mRNA and bin2_SPAdes_re-assembly_contigs.fa_assembly.RAST.CDS.3195 | -
rxn00902_c0: acetyl-CoA:3-methyl-2-oxobutanoate C-acetyltransferase (thioester-hydrolysing, carboxymethyl-forming) | H2O + Acetyl-CoA + 3-Methyl-2-oxobutanoate -> CoA + H+ + 2-Isopropylmalate | cytosol | 4.1.3.12, 2.3.3.13 | bin2_SPAdes_re-assembly_contigs.fa_assembly.RAST.CDS.2524_mRNA and bin2_SPAdes_re-assembly_contigs.fa_assembly.RAST.CDS.2524 | -
rxn02789_c0: 2-Isopropylmalate hydro-lyase | 2-Isopropylmalate <-> H2O + 2-Isopropylmaleate | cytosol | 4.2.1.33 | (bin2_SPAdes_re-assembly_contigs.fa_assembly.RAST.CDS.989 and bin2_SPAdes_re-assembly_contigs.fa_assembly.RAST.CDS.989_mRNA) or (bin2_SPAdes_re-assembly_contigs.fa_assembly.RAST.CDS.2520 and bin2_SPAdes_re-assembly_contigs.fa_assembly.RAST.CDS.2520_mRNA) | -
rxn02811_c0: 3-Isopropylmalate hydro-lyase | 3-Isopropylmalate <-> H2O + 2-Isopropylmaleate | cytosol | 4.2.1.33 | bin2_SPAdes_re-assembly_contigs.fa_assembly.RAST.CDS.989 and bin2_SPAdes_re-assembly_contigs.fa_assembly.RAST.CDS.989_mRNA and bin2_SPAdes_re-assembly_contigs.fa_assembly.RAST.CDS.2520 and bin2_SPAdes_re-assembly_contigs.fa_assembly.RAST.CDS.2520_mRNA | -
rxn03062_c0: 3-Isopropylmalate:NAD+ oxidoreductase | NAD + 3-Isopropylmalate <-> NADH + H+ + 2-isopropyl-3-oxosuccinate | cytosol | 1.1.1.85 | bin2_SPAdes_re-assembly_contigs.fa_assembly.RAST.CDS.990 and bin2_SPAdes_re-assembly_contigs.fa_assembly.RAST.CDS.990_mRNA | -
rxn01208_c0: 2-Oxo-4-methyl-3-carboxypentanoate decarboxylation | H+ + 2-isopropyl-3-oxosuccinate -> CO2 + 4MOP | cytosol | - | - | -
rxn01573_c0: L-Isoleucine:NAD+ oxidoreductase(deaminating) | H2O + NAD + L-Isoleucine <-> NADH + NH3 + H+ + 3MOP | cytosol | 1.4.1.9 | bin2_SPAdes_re-assembly_contigs.fa_assembly.RAST.CDS.1829 and bin2_SPAdes_re-assembly_contigs.fa_assembly.RAST.CDS.1829_mRNA | -
rxn03437_c0: (R)-2,3-Dihydroxy-3-methylpentanoate hydro-lyase | 2,3-Dihydroxy-3-methylvalerate -> H2O + 3MOP | cytosol | 4.2.1.9 | bin2_SPAdes_re-assembly_contigs.fa_assembly.RAST.CDS.2402_mRNA and bin2_SPAdes_re-assembly_contigs.fa_assembly.RAST.CDS.2402 | -
rxn00735_c0: (2R,3S)-3-methylmalate:NAD+ oxidoreductase | NADH + CO2 + 2-Oxobutyrate <-> NAD + D-erythro-3-Methylmalate | cytosol | 1.1.1.85 | bin2_SPAdes_re-assembly_contigs.fa_assembly.RAST.CDS.990 and bin2_SPAdes_re-assembly_contigs.fa_assembly.RAST.CDS.990_mRNA | -
rxn03068_c0: (R)-2,3-Dihydroxy-3-methylbutanoate:NADP+ oxidoreductase (isomerizing) | NADP + 2,3-Dihydroxy-isovalerate <-> NADPH + H+ + 2-Oxo-3-hydroxyisovalerate | cytosol | 1.1.1.86 | bin2_SPAdes_re-assembly_contigs.fa_assembly.RAST.CDS.1649 and bin2_SPAdes_re-assembly_contigs.fa_assembly.RAST.CDS.1649_mRNA | -
rxn05109_c0: rxn05109 | H2O + Pyruvate + Acetyl-CoA -> CoA + H+ + D-Citramalate | cytosol | 2.3.1.182 | bin2_SPAdes_re-assembly_contigs.fa_assembly.RAST.CDS.1130 and bin2_SPAdes_re-assembly_contigs.fa_assembly.RAST.CDS.1130_mRNA | -
rxn08043_c0: pyruvate:2-oxobutanoate acetaldehydetransferase (decarboxylating) | Pyruvate + H+ + 2-Oxobutyrate -> CO2 + 2-Aceto-2-hydroxybutanoate | cytosol | 2.2.1.6 | bin2_SPAdes_re-assembly_contigs.fa_assembly.RAST.CDS.1127 and bin2_SPAdes_re-assembly_contigs.fa_assembly.RAST.CDS.1128_mRNA and bin2_SPAdes_re-assembly_contigs.fa_assembly.RAST.CDS.1127_mRNA and bin2_SPAdes_re-assembly_contigs.fa_assembly.RAST.CDS.1128 | -
rxn15021_c0: pyruvate:pyruvate acetaldehydetransferase (decarboxylating) | 2 Pyruvate + H+ -> CO2 + (2S)-2-hydroxy-2-methyl-3-oxobutanoate | cytosol | 4.1.3.18, 2.2.1.6 | bin2_SPAdes_re-assembly_contigs.fa_assembly.RAST.CDS.1127 and bin2_SPAdes_re-assembly_contigs.fa_assembly.RAST.CDS.1128_mRNA and bin2_SPAdes_re-assembly_contigs.fa_assembly.RAST.CDS.1127_mRNA and bin2_SPAdes_re-assembly_contigs.fa_assembly.RAST.CDS.1128 | -
rxn15467_c0: (R)-2,3-Dihydroxy-3-methylbutanoate hydro-lyase | (2R)-2,3-dihydroxy-3-methylbutanoate -> H2O + 3-Methyl-2-oxobutanoate | cytosol | 4.2.1.9 | bin2_SPAdes_re-assembly_contigs.fa_assembly.RAST.CDS.2402_mRNA and bin2_SPAdes_re-assembly_contigs.fa_assembly.RAST.CDS.2402 | -